Fructose and mannose metabolism in Zea mays
Subsystem of v1 (niazchebuet/mazie_CH), a genome-scale metabolic model of Zea mays. It holds 55 reactions and 41 genes.
The model file names no subsystems; reactions are grouped by the subsystem or pathway that their identifiers have in BiGG, VMH, KEGG or MetaCyc, so a group may be only a fragment of its pathway.

reaction | equation | compartment | EC | gene rule | PMID
R00868[c]: D-Mannitol NAD+ 2-oxidoreductase | NAD + Mannitol ⇌ D-Fructose + NADH |  Bundle sheath cytosol | - | LOC100216819 or LOC100192586 or LOC100216819 or GRMZM2G443445 or LOC100192586 or GRMZM2G443445 | -
R00878[c]: alpha-D-Glucose aldose-ketose-isomerase | Alpha-D-Glucose ⇌ D-Fructose |  Bundle sheath cytosol | - | LOC100194128 | -
R00868[d]: D-Mannitol NAD+ 2-oxidoreductase | NAD + Mannitol ⇌ D-Fructose + NADH |  Mesophyll cytosol | - | LOC100216819 or LOC100192586 or LOC100216819 or GRMZM2G443445 or LOC100192586 or GRMZM2G443445 | -
R00878[d]: alpha-D-Glucose aldose-ketose-isomerase | Alpha-D-Glucose ⇌ D-Fructose |  Mesophyll cytosol | - | LOC100194128 | -
R00875[d]: D-Glucitol NAD+ 2-oxidoreductase | D-Sorbitol + NAD → D-Fructose + H+ + NADH |  Mesophyll cytosol | - | LOC100283066 | -
R01326[c]: ATP D-mannose 6-phosphotransferase | ATP + D-Mannose → ADP + H+ + D-Mannose 6-Phosphate |  Bundle sheath cytosol | - | LOC100170246 or LOC100285932 | -
R01818[c]: D-mannose 6-phosphate 1,6-phosphomutase | D-Mannose 6-Phosphate → D-Mannose 1-Phosphate |  Bundle sheath cytosol | - | LOC100272867 | -
R00883[c]: GDP D-mannose-1-phosphate guanylyltransferase | GDP + D-Mannose 1-Phosphate → Orthophosphate + GDP-Mannose |  Bundle sheath cytosol | - | LOC100274471 or LOC103651012 | -
R00888[c]: GDP-mannose 4,6-hydro-lyase (GDP-4-dehydro-6-deoxy-D-mannose-forming) | GDP-Mannose → H2O + GDP-4-Dehydro-6-Deoxy-D-Mannose |  Bundle sheath cytosol | - | LOC103638108 | -
R05692[c]: GDP-L-fucose NADP+ 4-oxidoreductase (3,5-epimerizing) | H+ + NADPH + GDP-4-Dehydro-6-Deoxy-D-Mannose → GDP-L-Fucose + NADP |  Bundle sheath cytosol | - | LOC100283867 | -
R00885[c]: GTP alpha-D-mannose-1-phosphate guanylyltransferase | GTP + D-Mannose 1-Phosphate → Diphosphate + GDP-Mannose |  Bundle sheath cytosol | - | LOC100274471 or LOC103651012 or LOC100274471 or LOC100274383 or LOC103651012 or LOC100274383 | -
R01326[d]: ATP D-mannose 6-phosphotransferase | ATP + D-Mannose → ADP + H+ + D-Mannose 6-Phosphate |  Mesophyll cytosol | - | LOC100170246 or LOC100285932 | -
R01818[d]: D-mannose 6-phosphate 1,6-phosphomutase | D-Mannose 6-Phosphate → D-Mannose 1-Phosphate |  Mesophyll cytosol | - | LOC100272867 | -
R00883[d]: GDP D-mannose-1-phosphate guanylyltransferase | GDP + D-Mannose 1-Phosphate → Orthophosphate + GDP-Mannose |  Mesophyll cytosol | - | LOC100274471 or LOC103651012 | -
R00888[d]: GDP-mannose 4,6-hydro-lyase (GDP-4-dehydro-6-deoxy-D-mannose-forming) | GDP-Mannose → H2O + GDP-4-Dehydro-6-Deoxy-D-Mannose |  Mesophyll cytosol | - | LOC103638108 | -
R05692[d]: GDP-L-fucose NADP+ 4-oxidoreductase (3,5-epimerizing) | H+ + NADPH + GDP-4-Dehydro-6-Deoxy-D-Mannose → GDP-L-Fucose + NADP |  Mesophyll cytosol | - | LOC100283867 | -
R00885[d]: GTP alpha-D-mannose-1-phosphate guanylyltransferase | GTP + D-Mannose 1-Phosphate → Diphosphate + GDP-Mannose |  Mesophyll cytosol | - | LOC100274471 or LOC103651012 or LOC100274471 or LOC100274383 or LOC103651012 or LOC100274383 | -
R01787_mod[q]: D-Glucitol NADP+ 1-oxidoreductase | NADP + D-Sorbitol ⇌ H+ + NADPH + Alpha-D-Glucose |  Mesophyll plastid | - | - | -
R00878[q]: alpha-D-Glucose aldose-ketose-isomerase | Alpha-D-Glucose ⇌ D-Fructose |  Mesophyll plastid | - | LOC100194128 | -
R01818[p]: D-mannose 6-phosphate 1,6-phosphomutase | D-Mannose 6-Phosphate → D-Mannose 1-Phosphate |  Bundle sheath plastid | - | LOC100272867 | -
R01818[q]: D-mannose 6-phosphate 1,6-phosphomutase | D-Mannose 6-Phosphate → D-Mannose 1-Phosphate |  Mesophyll plastid | - | LOC100272867 | -
R01819_mod[p]: D-mannose-6-phosphate aldose-ketose-isomerase | D-Mannose 6-Phosphate ⇌ D-Fructose 6-Phosphate |  Bundle sheath plastid | - | LOC100272600 | -
R01819_mod[q]: D-mannose-6-phosphate aldose-ketose-isomerase | D-Mannose 6-Phosphate ⇌ D-Fructose 6-Phosphate |  Mesophyll plastid | - | LOC100272600 | -
R02261[p]: rxn01619 | 2-Dehydro-3-Deoxy-L-Rhamnonate ⇌ Pyruvate + (S)-Lactaldehyde |  Bundle sheath plastid | - | aos2 | -
R02263[p]: L-Rhamnulose-1-phosphate lactaldehyde-lyase | L-Rhamnulose 1-Phosphate ⇌ Dihydroxy-Acetone-Phosphate + (S)-Lactaldehyde |  Bundle sheath plastid | - | NP_001142067 | -
R02568[p]: D-fructose 1-phosphate D-glyceraldehyde-3-phosphate-lyase | D-Fructose 1-Phosphate ⇌ Dihydroxy-Acetone-Phosphate + D-Glyceraldehyde |  Bundle sheath plastid | - | LOC100286050 or LOC100273196 or LOC542261 or LOC100272913 or LOC103642011 or LOC100037740 or LOC100384217 or GRMZM2G353125 or LOC100273196 or GRMZM2G345493 or LOC100502020 or LOC100280420 or LOC100280420 or LOC103626522 or GRMZM2G407406 or LOC100272845 or LOC542261 | -
R02261[q]: rxn01619 | 2-Dehydro-3-Deoxy-L-Rhamnonate ⇌ Pyruvate + (S)-Lactaldehyde |  Mesophyll plastid | - | aos2 | -
R02263[q]: L-Rhamnulose-1-phosphate lactaldehyde-lyase | L-Rhamnulose 1-Phosphate ⇌ Dihydroxy-Acetone-Phosphate + (S)-Lactaldehyde |  Mesophyll plastid | - | NP_001142067 | -
R02568[q]: D-fructose 1-phosphate D-glyceraldehyde-3-phosphate-lyase | D-Fructose 1-Phosphate ⇌ Dihydroxy-Acetone-Phosphate + D-Glyceraldehyde |  Mesophyll plastid | - | LOC100286050 or LOC100273196 or LOC542261 or LOC100272913 or LOC103642011 or LOC100037740 or LOC100384217 or GRMZM2G353125 or LOC100273196 or GRMZM2G345493 or LOC100502020 or LOC100280420 or LOC100280420 or LOC103626522 or GRMZM2G407406 or LOC100272845 or LOC542261 | -
R02437[c]: L-Rhamnose ketol-isomerase | L-Rhamnose ⇌ L-Rhamnulose |  Bundle sheath cytosol | - | NP_001148192 | -
R03014[c]: ATP L-rhamnulose 1-phosphotransferase | ATP + L-Rhamnulose ⇌ ADP + L-Rhamnulose 1-Phosphate |  Bundle sheath cytosol | - | NP_001169751 | -
R02263[c]: L-Rhamnulose-1-phosphate lactaldehyde-lyase | L-Rhamnulose 1-Phosphate ⇌ Dihydroxy-Acetone-Phosphate + (S)-Lactaldehyde |  Bundle sheath cytosol | - | NP_001142067 | -
R02568[c]: D-fructose 1-phosphate D-glyceraldehyde-3-phosphate-lyase | D-Fructose 1-Phosphate ⇌ Dihydroxy-Acetone-Phosphate + D-Glyceraldehyde |  Bundle sheath cytosol | - | LOC100286050 or LOC100273196 or LOC542261 or LOC100272913 or LOC103642011 or LOC100037740 or LOC100384217 or GRMZM2G353125 or LOC100273196 or GRMZM2G345493 or LOC100502020 or LOC100280420 or LOC100280420 or LOC103626522 or GRMZM2G407406 or LOC100272845 or LOC542261 | -
R02437[p]: L-Rhamnose ketol-isomerase | L-Rhamnose ⇌ L-Rhamnulose |  Bundle sheath plastid | - | NP_001148192 | -
R03014[p]: ATP L-rhamnulose 1-phosphotransferase | ATP + L-Rhamnulose ⇌ ADP + L-Rhamnulose 1-Phosphate |  Bundle sheath plastid | - | NP_001169751 | -
R02437[d]: L-Rhamnose ketol-isomerase | L-Rhamnose ⇌ L-Rhamnulose |  Mesophyll cytosol | - | NP_001148192 | -
R03014[d]: ATP L-rhamnulose 1-phosphotransferase | ATP + L-Rhamnulose ⇌ ADP + L-Rhamnulose 1-Phosphate |  Mesophyll cytosol | - | NP_001169751 | -
R02263[d]: L-Rhamnulose-1-phosphate lactaldehyde-lyase | L-Rhamnulose 1-Phosphate ⇌ Dihydroxy-Acetone-Phosphate + (S)-Lactaldehyde |  Mesophyll cytosol | - | NP_001142067 | -
R02568[d]: D-fructose 1-phosphate D-glyceraldehyde-3-phosphate-lyase | D-Fructose 1-Phosphate ⇌ Dihydroxy-Acetone-Phosphate + D-Glyceraldehyde |  Mesophyll cytosol | - | LOC100286050 or LOC100273196 or LOC542261 or LOC100272913 or LOC103642011 or LOC100037740 or LOC100384217 or GRMZM2G353125 or LOC100273196 or GRMZM2G345493 or LOC100502020 or LOC100280420 or LOC100280420 or LOC103626522 or GRMZM2G407406 or LOC100272845 or LOC542261 | -
R02437[q]: L-Rhamnose ketol-isomerase | L-Rhamnose ⇌ L-Rhamnulose |  Mesophyll plastid | - | NP_001148192 | -
R03014[q]: ATP L-rhamnulose 1-phosphotransferase | ATP + L-Rhamnulose ⇌ ADP + L-Rhamnulose 1-Phosphate |  Mesophyll plastid | - | NP_001169751 | -
R03161[c]: ATP 6-deoxy-L-galactose 1-phosphotransferase | ATP + 6-Deoxy-L-Galactose → ADP + L-Fucose 1-Phosphate |  Bundle sheath cytosol | - | NP_001168090 | -
R03161[m]: ATP 6-deoxy-L-galactose 1-phosphotransferase | ATP + 6-Deoxy-L-Galactose → ADP + L-Fucose 1-Phosphate |  Bundle sheath mitochondria | - | NP_001168090 | -
R03161[p]: ATP 6-deoxy-L-galactose 1-phosphotransferase | ATP + 6-Deoxy-L-Galactose → ADP + L-Fucose 1-Phosphate |  Bundle sheath plastid | - | NP_001168090 | -
R03161[x]: ATP 6-deoxy-L-galactose 1-phosphotransferase | ATP + 6-Deoxy-L-Galactose → ADP + L-Fucose 1-Phosphate |  Bundle Sheath Peroxisome | - | NP_001168090 | -
R03161[d]: ATP 6-deoxy-L-galactose 1-phosphotransferase | ATP + 6-Deoxy-L-Galactose → ADP + L-Fucose 1-Phosphate |  Mesophyll cytosol | - | NP_001168090 | -
R01951[d]: GTP beta-L-fucose-1-phosphate guanylyltransferase | GTP + L-Fucose 1-Phosphate → GDP-L-Fucose + Diphosphate |  Mesophyll cytosol | - | ACR36160 or LOC100381824 | -
R03161[n]: ATP 6-deoxy-L-galactose 1-phosphotransferase | ATP + 6-Deoxy-L-Galactose → ADP + L-Fucose 1-Phosphate |  Mesophyll mitochondria | - | NP_001168090 | -
R03161[q]: ATP 6-deoxy-L-galactose 1-phosphotransferase | ATP + 6-Deoxy-L-Galactose → ADP + L-Fucose 1-Phosphate |  Mesophyll plastid | - | NP_001168090 | -
R08511[p]: R-nitrile glutathione R-transferase | Glutathione + Nitrile ⇌ HCN + R-S-Glutathione |  Bundle sheath plastid | - | LOC100282090 or GRMZM2G043291 or LOC100282090 or GRMZM2G338131 or LOC100282090 or LOC103652802 or GRMZM2G043291 or GRMZM2G338131 or GRMZM2G043291 or LOC103652802 or GRMZM2G338131 or LOC103652802 | -
R08511[q]: R-nitrile glutathione R-transferase | Glutathione + Nitrile ⇌ HCN + R-S-Glutathione |  Mesophyll plastid | - | LOC100282090 or GRMZM2G043291 or LOC100282090 or GRMZM2G338131 or LOC100282090 or LOC103652802 or GRMZM2G043291 or GRMZM2G338131 or GRMZM2G043291 or LOC103652802 or GRMZM2G338131 or LOC103652802 | -
R09031[c]: D-allulose-6-phosphate 3-epimerase | D-Allulose 6-Phosphate ⇌ D-Fructose 6-Phosphate |  Bundle sheath cytosol | - | LOC100192102 | -
R02732_mod[c]: ATP D-fructose-6-phosphate 2-phosphotransferase | ATP + D-Fructose 6-Phosphate ⇌ ADP + Beta-D-Fructose 2,6-Bisphosphate |  Bundle sheath cytosol | - | LOC541911 | -
R09031[d]: D-allulose-6-phosphate 3-epimerase | D-Allulose 6-Phosphate ⇌ D-Fructose 6-Phosphate |  Mesophyll cytosol | - | LOC100192102 | -
R02732_mod[d]: ATP D-fructose-6-phosphate 2-phosphotransferase | ATP + D-Fructose 6-Phosphate ⇌ ADP + Beta-D-Fructose 2,6-Bisphosphate |  Mesophyll cytosol | - | LOC541911 | -